Hyphomicrobium-nitrativorans (paromita98/RECONSTRUCTION-OF-GENOME-SCALE-METABOLIC-MODEL): C4 photosynthetic carbon assimilation cycle, PEPCK type
Organism: Hyphomicrobium nitrativorans
14 reactions and 8 genes.

1. carbonate hydro-lyase (carbon-dioxide-forming) (rxn00102_c0), EC 4.2.1.1
   H+ + H2CO3 ⇌ CO2 + H2O  (cytosol)
   Genes: NC_022997_1_2106087_2107280 and NC_022997_1_3327119_3325878

2. (S)-Malate:NADP+ oxidoreductase(oxaloacetate-decarboxylating) (rxn00161_c0), EC 1.1.1.40
   NADP + L-Malate → CO2 + Pyruvate + NADPH  (cytosol)
   Genes: NC_022997_1_2665524_2666723

3. ATP:pyruvate,phosphate phosphotransferase (rxn00151_c0), EC 2.7.9.1
   Pyruvate + ATP + Phosphate → 2 H+ + AMP + PPi + Phosphoenolpyruvate  (cytosol)
   Genes: NC_022997_1_1407627_1405015

4. ATP:oxaloacetate carboxy-lyase (transphosphorylating;phosphoenolpyruvate-forming) (rxn00247_c0), EC 4.1.1.49
   ATP + Oxaloacetate ⇌ CO2 + ADP + Phosphoenolpyruvate  (cytosol)

5. phosphate:oxaloacetate carboxy-lyase (adding phosphate;phosphoenolpyruvate-forming) (rxn00251_c0), EC 4.1.1.31
   CO2 + H2O + Phosphoenolpyruvate → H+ + Phosphate + Oxaloacetate  (cytosol)

6. oxaloacetate carboxy-lyase (pyruvate-forming) (rxn00162_c0), EC 1.1.1.40
   H+ + Oxaloacetate → CO2 + Pyruvate  (cytosol)
   Genes: NC_022997_1_2665524_2666723

7. L-Alanine:2-oxoglutarate aminotransferase (rxn00191_c0), EC 2.6.1.2
   2-Oxoglutarate + L-Alanine ⇌ Pyruvate + L-Glutamate  (cytosol)

8. L-Aspartate:2-oxoglutarate aminotransferase (rxn00260_c0), EC 2.6.1.1
   2-Oxoglutarate + L-Aspartate ⇌ L-Glutamate + Oxaloacetate  (cytosol)
   Genes: NC_022997_1_1912872_1914077

9. L-Phenylalanine:2-oxoglutarate aminotransferase (rxn00493_c0), EC 2.6.1.1, 2.6.1.57, 2.6.1.27
   2-Oxoglutarate + L-Phenylalanine ⇌ L-Glutamate + Phenylpyruvate  (cytosol)
   Genes: NC_022997_1_1834355_1835497 or NC_022997_1_1912872_1914077

10. L-Tyrosine:2-oxoglutarate aminotransferase (rxn00527_c0), EC 2.6.1.1
   2-Oxoglutarate + L-Tyrosine ⇌ L-Glutamate + p-hydroxyphenylpyruvate  (cytosol)
   Genes: NC_022997_1_1834355_1835497 or NC_022997_1_1912872_1914077

11. L-Cysteine:2-oxoglutarate aminotransferase (rxn00647_c0), EC 2.6.1.3
   2-Oxoglutarate + L-Cysteine ⇌ L-Glutamate + Mercaptopyruvate  (cytosol)
   Genes: NC_022997_1_1912872_1914077 or NC_022997_1_3286014_3287189 or NC_022997_1_683362_682187

12. L-Cysteate:2-oxoglutarate aminotransferase (rxn01757_c0), EC 2.6.1.1
   2-Oxoglutarate + L-Cysteate ⇌ L-Glutamate + 3-Sulfopyruvate  (cytosol)
   Genes: NC_022997_1_1912872_1914077

13. 3-Sulfino-L-alanine:2-oxoglutarate aminotransferase (rxn01906_c0), EC 2.6.1.1
   2-Oxoglutarate + 3-Sulfinoalanine ⇌ L-Glutamate + 3-Sulfinopyruvate  (cytosol)
   Genes: NC_022997_1_1912872_1914077

14. L-erythro-4-Hydroxyglutamate:2-oxoglutarate aminotransferase (rxn15507_c0), EC 2.6.1.1
   2-Oxoglutarate + (2S,4R)-2-amino-4-hydroxypentanedioate ⇌ L-Glutamate + (2R)-2-hydroxy-4-oxopentanedioate  (cytosol)
   Genes: NC_022997_1_1912872_1914077